L-methionine degradation II in an organism or community that the file does not name
Subsystem of GCA_025147485.1 (dienerlab/2026_strain_course), a genome-scale metabolic model of an organism or community that the file does not name. It holds 5 reactions and 8 genes.

reaction | equation | compartment | EC | gene rule | PMID
L-methionine methanethiol-lyase (deaminating;2-oxobutanoate-forming) | H2O + L-Methionine => NH3 + MTTL + 2-Oxobutyrate | cytosol | 4.4.1.11 | CP102263_1_2073 or CP102263_1_3656 | -
Selenomethionine methanethiol-lyase (deaminating) | H2O + Selenomethionine <=> NH3 + 2-Oxobutyrate + Methaneselenol | cytosol | 4.4.1.1, 4.4.1.28 | CP102263_1_1627 or CP102263_1_1900 or CP102263_1_2073 or CP102263_1_2168 or CP102263_1_2575 or CP102263_1_3656 or CP102263_1_3750 or CP102263_1_850 | -
L-methionine methanethiol-lyase | L-Methionine <=> MTTL + 2-Aminobut-2-enoate | cytosol | 4.4.1.11 | CP102263_1_2073 or CP102263_1_3656 | -
2-Aminobut-2-enoate aminohydrolase (spontaneous) | H2O + 2-Aminobut-2-enoate => NH3 + 2-Oxobutyrate | cytosol | 4.4.1.1, 4.4.1.28 | CP102263_1_1627 or CP102263_1_1900 or CP102263_1_2073 or CP102263_1_2168 or CP102263_1_2575 or CP102263_1_3656 or CP102263_1_3750 or CP102263_1_850 | -
2-iminopropanoate deaminase | H2O + 2-iminiopropanoate => Pyruvate + NH3 | cytosol | 3.5.99.10 | - | -

Genes: CP102263_1_2073, CP102263_1_3656, CP102263_1_1627, CP102263_1_1900, CP102263_1_2168, CP102263_1_2575, CP102263_1_3750, CP102263_1_850